Transport, Inner Membrane in Escherichia coli (part 1 of 2)
Subsystem of all_models_refined (auz107/DS_Lab), a genome-scale metabolic model of Escherichia coli. It holds 332 reactions and 248 genes.

1. 1,2 diacylglycerol transport via flipping (periplasm to cytoplasm, n-C12:0) (12DGR120tipp)
   1,2-Diacyl-sn-glycerol (didodecanoyl, n-C12:0) [periplasm] -> 1,2-Diacyl-sn-glycerol (didodecanoyl, n-C12:0) [cytosol]

2. 1,2 diacylglycerol transport via flipping (periplasm to cytoplasm, n-C14:0) (12DGR140tipp)
   1,2-Diacyl-sn-glycerol (ditetradecanoyl, n-C14:0) [periplasm] -> 1,2-Diacyl-sn-glycerol (ditetradecanoyl, n-C14:0) [cytosol]

3. 1,2 diacylglycerol transport via flipping (periplasm to cytoplasm, n-C14:1) (12DGR141tipp)
   1,2-Diacyl-sn-glycerol (ditetradec-7-enoyl, n-C14:1) [periplasm] -> 1,2-Diacyl-sn-glycerol (ditetradec-7-enoyl, n-C14:1) [cytosol]

4. 1,2 diacylglycerol transport via flipping (periplasm to cytoplasm, n-C16:0) (12DGR160tipp)
   1,2-Diacyl-sn-glycerol (dihexadecanoyl, n-C16:0) [periplasm] -> 1,2-Diacyl-sn-glycerol (dihexadecanoyl, n-C16:0) [cytosol]

5. 1,2 diacylglycerol transport via flipping (periplasm to cytoplasm, n-C16:1) (12DGR161tipp)
   1,2-Diacyl-sn-glycerol (dihexadec-9-enoyl, n-C16:1) [periplasm] -> 1,2-Diacyl-sn-glycerol (dihexadec-9-enoyl, n-C16:1) [cytosol]

6. 1,2 diacylglycerol transport via flipping (periplasm to cytoplasm, n-C18:0) (12DGR180tipp)
   1,2-Diacyl-sn-glycerol (dioctadecanoyl, n-C18:0) [periplasm] -> 1,2-Diacyl-sn-glycerol (dioctadecanoyl, n-C18:0) [cytosol]

7. 1,2 diacylglycerol transport via flipping (periplasm to cytoplasm, n-C18:1) (12DGR181tipp)
   1,2-Diacyl-sn-glycerol (dioctadec-11-enoyl, n-C18:1) [periplasm] -> 1,2-Diacyl-sn-glycerol (dioctadec-11-enoyl, n-C18:1) [cytosol]

8. (R)-Propane-1,2-diol facilitated transport (periplasm) (12PPDRtpp)
   (R)-Propane-1,2-diol [periplasm] <-> (R)-Propane-1,2-diol [cytosol]

9. (S)-Propane-1,2-diol facilitated transport (periplasm) (12PPDStpp)
   (S)-Propane-1,2-diol [periplasm] <-> (S)-Propane-1,2-diol [cytosol]

10. 1,4-alpha-D-glucan transport via ABC system (periplasm) (14GLUCANabcpp)
   ATP [cytosol] + H2O [cytosol] + 1,4-alpha-D-glucan [periplasm] -> 1,4-alpha-D-glucan [cytosol] + ADP [cytosol] + H+ [cytosol] + Phosphate [cytosol]
   Genes: malE [b4034] and malF [b4033] and malG [b4032] and malK [b4035]

11. 2,3-diaminopropionate transport in via proton symport (23DAPPAt2pp)
   2,3-diaminopropionate [periplasm] + H+ [periplasm] -> 2,3-diaminopropionate [cytosol] + H+ [cytosol]

12. 2-Acyl-sn-glycero-3-phosphatidate (n-C12:0) transporter via facilitated diffusion (periplasm) (2AGPA120tipp)
   2-dodecanoyl-sn-glycerol 3-phosphate [periplasm] -> 2-dodecanoyl-sn-glycerol 3-phosphate [cytosol]
   Genes: lplT [b2835]

13. 2-Acyl-sn-glycero-3-phosphatidate (n-C14:0) transporter via facilitated diffusion (periplasm) (2AGPA140tipp)
   2-tetradecanoyl-sn-glycerol 3-phosphate [periplasm] -> 2-tetradecanoyl-sn-glycerol 3-phosphate [cytosol]
   Genes: lplT [b2835]

14. 2-Acyl-sn-glycero-3-phosphatidate (n-C14:1) transporter via facilitated diffusion (periplasm) (2AGPA141tipp)
   2-tetradec-7-enoyl-sn-glycerol 3-phosphate [periplasm] -> 2-tetradec-7-enoyl-sn-glycerol 3-phosphate [cytosol]
   Genes: lplT [b2835]

15. 2-Acyl-sn-glycero-3-phosphatidate (n-C16:0) transporter via facilitated diffusion (periplasm) (2AGPA160tipp)
   2-hexadecanoyl-sn-glycerol 3-phosphate [periplasm] -> 2-hexadecanoyl-sn-glycerol 3-phosphate [cytosol]
   Genes: lplT [b2835]

16. 2-Acyl-sn-glycero-3-phosphatidate (n-C16:1) transporter via facilitated diffusion (periplasm) (2AGPA161tipp)
   2-hexadec-9-enoyl-sn-glycerol 3-phosphate [periplasm] -> 2-hexadec-9-enoyl-sn-glycerol 3-phosphate [cytosol]
   Genes: lplT [b2835]

17. 2-Acyl-sn-glycero-3-phosphatidate (n-C18:0) transporter via facilitated diffusion (periplasm) (2AGPA180tipp)
   2-octadecanoyl-sn-glycerol 3-phosphate [periplasm] -> 2-octadecanoyl-sn-glycerol 3-phosphate [cytosol]
   Genes: lplT [b2835]

18. 2-Acyl-sn-glycero-3-phosphatidate (n-C18:1) transporter via facilitated diffusion (periplasm) (2AGPA181tipp)
   2-octadec-11-enoyl-sn-glycerol 3-phosphate [periplasm] -> 2-octadec-11-enoyl-sn-glycerol 3-phosphate [cytosol]
   Genes: lplT [b2835]

19. 2-Acyl-sn-glycero-3-phosphoethanolamine (n-C12:0) transporter via facilitated diffusion (periplasm) (2AGPE120tipp)
   2-Acyl-sn-glycero-3-phosphoethanolamine (n-C12:0) [periplasm] -> 2-Acyl-sn-glycero-3-phosphoethanolamine (n-C12:0) [cytosol]
   Genes: lplT [b2835]

20. 2-Acyl-sn-glycero-3-phosphoethanolamine (n-C14:0) transporter via facilitated diffusion (periplasm) (2AGPE140tipp)
   2-Acyl-sn-glycero-3-phosphoethanolamine (n-C14:0) [periplasm] -> 2-Acyl-sn-glycero-3-phosphoethanolamine (n-C14:0) [cytosol]
   Genes: lplT [b2835]

21. 2-Acyl-sn-glycero-3-phosphoethanolamine (n-C14:1) transporter via facilitated diffusion (periplasm) (2AGPE141tipp)
   2-Acyl-sn-glycero-3-phosphoethanolamine (n-C14:1) [periplasm] -> 2-Acyl-sn-glycero-3-phosphoethanolamine (n-C14:1) [cytosol]
   Genes: lplT [b2835]

22. 2-Acyl-sn-glycero-3-phosphoethanolamine (n-C16:0) transporter via facilitated diffusion (periplasm) (2AGPE160tipp)
   2-Acyl-sn-glycero-3-phosphoethanolamine (n-C16:0) [periplasm] -> 2-Acyl-sn-glycero-3-phosphoethanolamine (n-C16:0) [cytosol]
   Genes: lplT [b2835]

23. 2-Acyl-sn-glycero-3-phosphoethanolamine (n-C16:1) transporter via facilitated diffusion (periplasm) (2AGPE161tipp)
   2-Acyl-sn-glycero-3-phosphoethanolamine (n-C16:1) [periplasm] -> 2-Acyl-sn-glycero-3-phosphoethanolamine (n-C16:1) [cytosol]
   Genes: lplT [b2835]

24. 2-Acyl-sn-glycero-3-phosphoethanolamine (n-C18:0) transporter via facilitated diffusion (periplasm) (2AGPE180tipp)
   2-Acyl-sn-glycero-3-phosphoethanolamine (n-C18:0) [periplasm] -> 2-Acyl-sn-glycero-3-phosphoethanolamine (n-C18:0) [cytosol]
   Genes: lplT [b2835]

25. 2-Acyl-sn-glycero-3-phosphoethanolamine (n-C18:1) transporter via facilitated diffusion (periplasm) (2AGPE181tipp)
   2-Acyl-sn-glycero-3-phosphoethanolamine (n-C18:1) [periplasm] -> 2-Acyl-sn-glycero-3-phosphoethanolamine (n-C18:1) [cytosol]
   Genes: lplT [b2835]

26. 2-Acyl-sn-glycero-3-phosphoglycerol (n-C12:0) transporter via facilitated diffusion (periplasm) (2AGPG120tipp)
   2-Acyl-sn-glycero-3-phosphoglycerol (n-C12:0) [periplasm] -> 2-Acyl-sn-glycero-3-phosphoglycerol (n-C12:0) [cytosol]
   Genes: lplT [b2835]

27. 2-Acyl-sn-glycero-3-phosphoglycerol (n-C14:0) transporter via facilitated diffusion (periplasm) (2AGPG140tipp)
   2-Acyl-sn-glycero-3-phosphoglycerol (n-C14:0) [periplasm] -> 2-Acyl-sn-glycero-3-phosphoglycerol (n-C14:0) [cytosol]
   Genes: lplT [b2835]

28. 2-Acyl-sn-glycero-3-phosphoglycerol (n-C14:1) transporter via facilitated diffusion (periplasm) (2AGPG141tipp)
   2-Acyl-sn-glycero-3-phosphoglycerol (n-C14:1) [periplasm] -> 2-Acyl-sn-glycero-3-phosphoglycerol (n-C14:1) [cytosol]
   Genes: lplT [b2835]

29. 2-Acyl-sn-glycero-3-phosphoglycerol (n-C16:0) transporter via facilitated diffusion (periplasm) (2AGPG160tipp)
   2-Acyl-sn-glycero-3-phosphoglycerol (n-C16:0) [periplasm] -> 2-Acyl-sn-glycero-3-phosphoglycerol (n-C16:0) [cytosol]
   Genes: lplT [b2835]

30. 2-Acyl-sn-glycero-3-phosphoglycerol (n-C16:1) transporter via facilitated diffusion (periplasm) (2AGPG161tipp)
   2-Acyl-sn-glycero-3-phosphoglycerol (n-C16:1) [periplasm] -> 2-Acyl-sn-glycero-3-phosphoglycerol (n-C16:1) [cytosol]
   Genes: lplT [b2835]

31. 2-Acyl-sn-glycero-3-phosphoglycerol (n-C18:0) transporter via facilitated diffusion (periplasm) (2AGPG180tipp)
   2-Acyl-sn-glycero-3-phosphoglycerol (n-C18:0) [periplasm] -> 2-Acyl-sn-glycero-3-phosphoglycerol (n-C18:0) [cytosol]
   Genes: lplT [b2835]

32. 2-Acyl-sn-glycero-3-phosphoglycerol (n-C18:1) transporter via facilitated diffusion (periplasm) (2AGPG181tipp)
   2-Acyl-sn-glycero-3-phosphoglycerol (n-C18:1) [periplasm] -> 2-Acyl-sn-glycero-3-phosphoglycerol (n-C18:1) [cytosol]
   Genes: lplT [b2835]

33. 3-hydroxypropionate transport via proton symport (periplasm) (3HPPtpp)
   3-Hydroxypropanoate [cytosol] + H+ [cytosol] -> 3-Hydroxypropanoate [periplasm] + H+ [periplasm]

34. 5-Dehydro-D-gluconate transport via proton symport, reversible (periplasm) (5DGLCNt2rpp)
   5-Dehydro-D-gluconate [periplasm] + H+ [periplasm] <-> 5-Dehydro-D-gluconate [cytosol] + H+ [cytosol]
   Genes: idnT [b4265]

35. 5-Methylthio-D-ribose transport via proton symport (periplasm) (5MTRtpp)
   5-Methylthio-D-ribose [cytosol] + H+ [cytosol] -> 5-Methylthio-D-ribose [periplasm] + H+ [periplasm]

36. acetoacetate transport via proton symport  (periplasm) (ACACt2pp)
   Acetoacetate [periplasm] + H+ [periplasm] <-> Acetoacetate [cytosol] + H+ [cytosol]
   Genes: atoE [b2223]

37. acetaldehyde reversible transport (periplasm) (ACALDtpp)
   Acetaldehyde [periplasm] <-> Acetaldehyde [cytosol]
   Genes: none (spontaneous)

38. N-Acetyl-D-glucosamine transport via PEP:Pyr PTS  (periplasm) (ACGAptspp)
   Phosphoenolpyruvate [cytosol] + N-Acetyl-D-glucosamine [periplasm] -> N-Acetyl-D-glucosamine 6-phosphate [cytosol] + Pyruvate [cytosol]
   Genes: (crr [b2417] and ptsG [b1101] and ptsH [b2415] and ptsI [b2416]) or (nagE [b0679] and ptsH [b2415] and ptsI [b2416])

39. pyruvate reversible transport via proton symport (periplasm) (PYRt2rpp)
   H+ [periplasm] + Pyruvate [periplasm] <-> H+ [cytosol] + Pyruvate [cytosol]

40. N-acetyl-D-mannosamine transport via PTS  (periplasm) (ACMANAptspp)
   Phosphoenolpyruvate [cytosol] + N-Acetyl-D-mannosamine [periplasm] -> N-Acetyl-D-mannosamine 6-phosphate [cytosol] + Pyruvate [cytosol]
   Genes: manX [b1817] and manY [b1818] and manZ [b1819] and ptsH [b2415] and ptsI [b2416]

41. N-acetylmuramate transport via PEP:Pyr PTS (periplasm) (ACMUMptspp)
   Phosphoenolpyruvate [cytosol] + N-Acetylmuramate [periplasm] -> N-acetylmuramate 6-phosphate [cytosol] + Pyruvate [cytosol]
   Genes: crr [b2417] and murP [b2429] and ptsH [b2415] and ptsI [b2416]

42. N-acetylneuraminate proton symport (periplasm) (ACNAMt2pp)
   N-Acetylneuraminate [periplasm] + H+ [periplasm] -> N-Acetylneuraminate [cytosol] + H+ [cytosol]
   Genes: nanT [b3224]

43. O-Acetyl-L-serine export via facilitated transport (ACSERtpp)
   O-Acetyl-L-serine [cytosol] -> O-Acetyl-L-serine [periplasm]
   Genes: eamB [b2578] or eamA [b1533]

44. acetate reversible transport via proton symport (periplasm) (ACt2rpp)
   Acetate [periplasm] + H+ [periplasm] <-> Acetate [cytosol] + H+ [cytosol]

45. Na+/Acetate symport (periplasm) (ACt4pp)
   Acetate [periplasm] + Sodium [periplasm] -> Acetate [cytosol] + Sodium [cytosol]
   Genes: actP [b4067]

46. adenine transport via proton symport (reversible) (periplasm) (ADEt2rpp)
   Adenine [periplasm] + H+ [periplasm] <-> Adenine [cytosol] + H+ [cytosol]
   Genes: xanP [b3654] or adeP [b3714]

47. adenosine transport in via proton symport (periplasm) (ADNt2pp)
   Adenosine [periplasm] + H+ [periplasm] -> Adenosine [cytosol] + H+ [cytosol]
   Genes: nupG [b2964] or nupC [b2393]

48. adenosine transport in via proton symport, reversible (periplasm) (ADNt2rpp)
   Adenosine [periplasm] + H+ [periplasm] <-> Adenosine [cytosol] + H+ [cytosol]
   Genes: xapB [b2406]

49. Adenosylcobalamin transport via ABC system (periplasm) (ADOCBLabcpp)
   ATP [cytosol] + H2O [cytosol] + Adenosylcobalamin [periplasm] -> Adenosylcobalamin [cytosol] + ADP [cytosol] + H+ [cytosol] + Phosphate [cytosol]
   Genes: btuC [b1711] and btuD [b1709] and btuF [b0158]

50. 2-oxoglutarate reversible transport via symport (periplasm) (AKGt2rpp)
   2-Oxoglutarate [periplasm] + H+ [periplasm] <-> 2-Oxoglutarate [cytosol] + H+ [cytosol]
   Genes: kgtP [b2587]

51. D-alanyl-D-alanine (DalaDala) transport via ABC system (periplasm) (ALAALAabcpp)
   ATP [cytosol] + H2O [cytosol] + D-Alanyl-D-alanine [periplasm] -> ADP [cytosol] + D-Alanyl-D-alanine [cytosol] + H+ [cytosol] + Phosphate [cytosol]
   Genes: (ddpA [b1487] and ddpB [b1486] and ddpC [b1485] and ddpD [b1484] and ddpF [b1483]) or (dppA [b3544] and dppB [b3543] and dppC [b3542] and dppD [b3541] and dppF [b3540])

52. L-alanine transport via ABC system (periplasm) (ALAabcpp)
   ATP [cytosol] + H2O [cytosol] + L-Alanine [periplasm] -> ADP [cytosol] + L-Alanine [cytosol] + H+ [cytosol] + Phosphate [cytosol]
   Genes: livF [b3454] and livG [b3455] and livH [b3457] and livJ [b3460] and livM [b3456]

53. L-alanine reversible transport via proton symport (periplasm) (ALAt2rpp)
   L-Alanine [periplasm] + H+ [periplasm] <-> L-Alanine [cytosol] + H+ [cytosol]

54. L-alanine transport in via proton symport (periplasm) (ALAt2pp)
   L-Alanine [periplasm] + H+ [periplasm] -> L-Alanine [cytosol] + H+ [cytosol]
   Genes: cycA [b4208]

55. L-alanine transport in via sodium symport (periplasm) (ALAt4pp)
   L-Alanine [periplasm] + Sodium [periplasm] -> L-Alanine [cytosol] + Sodium [cytosol]
   Genes: yaaJ [b0007]

56. allantoin transport in via proton symport (periplasm) (ALLTNt2rpp)
   Allantoin [periplasm] + H+ [periplasm] <-> Allantoin [cytosol] + H+ [cytosol]
   Genes: allW [b0511]

57. D-allose transport via ABC system (periplasm) (ALLabcpp)
   ATP [cytosol] + H2O [cytosol] + D-Allose [periplasm] -> ADP [cytosol] + D-Allose [cytosol] + H+ [cytosol] + Phosphate [cytosol]
   Genes: alsA [b4087] and alsB [b4088] and alsC [b4086]

58. aerobactin transport via ABC system (periplasm) (ARBTNabcpp)
   ATP [cytosol] + H2O [cytosol] + Aerobactin [periplasm] -> ADP [cytosol] + Aerobactin [cytosol] + H+ [cytosol] + Phosphate [cytosol]
   Genes: fhuB [b0153] and fhuC [b0151] and fhuD [b0152]

59. arbutin transport via PEP:Pyr PTS (periplasm) (ARBTptspp)
   Phosphoenolpyruvate [cytosol] + Arbutin [periplasm] -> Arbutin 6-phosphate [cytosol] + Pyruvate [cytosol]
   Genes: (bglF [b3722] and ptsH [b2415] and ptsI [b2416]) or (ascF [b2715] and ptsH [b2415] and ptsI [b2416])

60. L-ascorbate transport via PEP:Pyr PTS (periplasm) (ASCBptspp)
   Phosphoenolpyruvate [cytosol] + L-Ascorbate [periplasm] -> L-ascorbate-6-phosphate [cytosol] + Pyruvate [cytosol]
   Genes: ptsH [b2415] and ptsI [b2416] and ulaC [b4195] and ulaB [b4194] and ulaA [b4193]

61. L-asparagine transport via ABC system (periplasm) (ASNabcpp)
   ATP [cytosol] + H2O [cytosol] + L-Asparagine [periplasm] -> ADP [cytosol] + L-Asparagine [cytosol] + H+ [cytosol] + Phosphate [cytosol]

62. L-asparagine reversible transport via proton symport (periplasm) (ASNt2rpp)
   L-Asparagine [periplasm] + H+ [periplasm] <-> L-Asparagine [cytosol] + H+ [cytosol]
   Genes: ansP [b1453]

63. arsenite efflux via ATP hydrolysis (periplasm) (ASO3t8pp), EC 3.6.3.16
   arsenite [cytosol] + ATP [cytosol] + H2O [cytosol] -> ADP [cytosol] + H+ [cytosol] + Phosphate [cytosol] + arsenite [periplasm]
   Genes: arsB [b3502]

64. L-aspartate transport via ABC system (periplasm) (ASPabcpp), EC 3.6.3.21
   ATP [cytosol] + H2O [cytosol] + L-Aspartate [periplasm] -> ADP [cytosol] + L-Aspartate [cytosol] + H+ [cytosol] + Phosphate [cytosol]
   Genes: gltI [b0655] and gltJ [b0654] and gltK [b0653] and gltL [b0652]

65. L-aspartate transport in via proton symport (periplasm) reversible (ASPt2rpp)
   L-Aspartate [periplasm] + H+ [periplasm] <-> L-Aspartate [cytosol] + H+ [cytosol]

66. Aspartate transport via proton symport (2 H) (periplasm) (ASPt2_2pp)
   L-Aspartate [periplasm] + 2 H+ [periplasm] -> L-Aspartate [cytosol] + 2 H+ [cytosol]
   Genes: dctA [b3528]

67. L-asparate transport via proton symport (3 H) (periplasm) (ASPt2_3pp)
   L-Aspartate [periplasm] + 3 H+ [periplasm] -> L-Aspartate [cytosol] + 3 H+ [cytosol]
   Genes: dcuA [b4138] or dcuB [b4123]

68. L-aspartate transport in via proton symport (periplasm) (ASPt2pp)
   L-Aspartate [periplasm] + H+ [periplasm] -> L-Aspartate [cytosol] + H+ [cytosol]
   Genes: gltP [b4077]

69. beta-alanine transport in via proton symport (periplasm) (BALAt2pp)
   beta-Alanine [periplasm] + H+ [periplasm] -> beta-Alanine [cytosol] + H+ [cytosol]
   Genes: cycA [b4208]

70. Biotin transport via proton symport (periplasm) (BTNt2ipp)
   Biotin [periplasm] + H+ [periplasm] -> Biotin [cytosol] + H+ [cytosol]

71. butanesulfonate transport via ABC system (periplasm) (BUTSO3abcpp)
   ATP [cytosol] + H2O [cytosol] + butanesulfonate [periplasm] -> ADP [cytosol] + butanesulfonate [cytosol] + H+ [cytosol] + Phosphate [cytosol]
   Genes: (ssuA [b0936] and ssuB [b0933] and ssuC [b0934]) or (tauA [b0365] and tauB [b0366] and tauC [b0367])

72. Butyrate transport via proton symport, reversible (periplasm) (BUTt2rpp)
   Butyrate (n-C4:0) [periplasm] + H+ [periplasm] <-> Butyrate (n-C4:0) [cytosol] + H+ [cytosol]
   Genes: atoE [b2223]

73. Cobinamide transport via ABC system (uptake, periplasm) (CBIuabcpp), EC 3.6.3.33
   ATP [cytosol] + H2O [cytosol] + Cobinamide [periplasm] -> ADP [cytosol] + Cobinamide [cytosol] + H+ [cytosol] + Phosphate [cytosol]
   Genes: btuC [b1711] and btuD [b1709] and btuF [b0158]

74. Cob(1)alamin transport via ABC system (periplasm) (CBL1abcpp), EC 3.6.3.33
   ATP [cytosol] + H2O [cytosol] + Cob(I)alamin [periplasm] -> ADP [cytosol] + Cob(I)alamin [cytosol] + H+ [cytosol] + Phosphate [cytosol]
   Genes: btuC [b1711] and btuD [b1709] and btuF [b0158]

75. L-Cysteinylglycine (Cys-Gly) transport via ABC system (periplasm) (CGLYabcpp)
   ATP [cytosol] + H2O [cytosol] + Cys-Gly [periplasm] -> ADP [cytosol] + Cys-Gly [cytosol] + H+ [cytosol] + Phosphate [cytosol]
   Genes: dppA [b3544] and dppB [b3543] and dppC [b3542] and dppD [b3541] and dppF [b3540]

76. choline transport via ABC system (periplasm) (CHLabcpp)
   ATP [cytosol] + H2O [cytosol] + Choline [periplasm] -> ADP [cytosol] + Choline [cytosol] + H+ [cytosol] + Phosphate [cytosol]
   Genes: yehW [b2128] and yehX [b2129] and yehY [b2130] and osmF [b2131]

77. choline transport via proton symport (periplasm) (CHLt2pp)
   Choline [periplasm] + H+ [periplasm] -> Choline [cytosol] + H+ [cytosol]
   Genes: betT [b0314] or yeaV [b1801]

78. chitobiose transport via PEP:Pyr PTS (periplasm) (CHTBSptspp)
   Phosphoenolpyruvate [cytosol] + N,N'-diacetylchitobiose [periplasm] -> diacetylchitobiose-6-phosphate [cytosol] + Pyruvate [cytosol]
   Genes: ptsI [b2416]

79. CO2 transporter via diffusion (periplasm) (CO2tpp)
   CO2 [periplasm] <-> CO2 [cytosol]
   Genes: none (spontaneous)

80. coprogen transport via ABC system (periplasm) (CPGNabcpp)
   ATP [cytosol] + H2O [cytosol] + coprogen [periplasm] -> ADP [cytosol] + coprogen [cytosol] + H+ [cytosol] + Phosphate [cytosol]
   Genes: fhuB [b0153] and fhuC [b0151] and fhuD [b0152]

81. L-carnitine transport via ABC system (periplasm) (CRNabcpp)
   ATP [cytosol] + H2O [cytosol] + L-Carnitine [periplasm] -> ADP [cytosol] + L-Carnitine [cytosol] + H+ [cytosol] + Phosphate [cytosol]
   Genes: proV [b2677] and proW [b2678] and proX [b2679]

82. L-carnitine outward transport (H+ antiport) (CRNt2rpp)
   L-Carnitine [periplasm] + H+ [periplasm] <-> L-Carnitine [cytosol] + H+ [cytosol]
   Genes: proP [b4111]

83. Carnitine/butyrobetaine antiporter (periplasm) (CRNt7pp)
   gamma-butyrobetaine [cytosol] + L-Carnitine [periplasm] -> L-Carnitine [cytosol] + gamma-butyrobetaine [periplasm]
   Genes: caiT [b0040]

84. cytosine transport in via proton symport (periplasm) (CSNt2pp)
   Cytosine [periplasm] + H+ [periplasm] -> Cytosine [cytosol] + H+ [cytosol]
   Genes: codB [b0336]

85. crotonobetaine transport via ABC system (periplasm) (CTBTabcpp)
   ATP [cytosol] + H2O [cytosol] + crotonobetaine [periplasm] -> ADP [cytosol] + crotonobetaine [cytosol] + H+ [cytosol] + Phosphate [cytosol]
   Genes: proV [b2677] and proW [b2678] and proX [b2679]

86. cronobetaine outward transport (H+ antiport) (CTBTt2rpp)
   crotonobetaine [periplasm] + H+ [periplasm] <-> crotonobetaine [cytosol] + H+ [cytosol]
   Genes: proP [b4111]

87. Cyanate transport via proton symport (periplasm) (CYNTt2pp)
   Cyanate [periplasm] + H+ [periplasm] -> Cyanate [cytosol] + H+ [cytosol]
   Genes: cynX [b0341]

88. D-cysteine uptake via ABC system (periplasm) (CYSDabcpp)
   ATP [cytosol] + H2O [cytosol] + D-Cysteine [periplasm] -> ADP [cytosol] + D-Cysteine [cytosol] + H+ [cytosol] + Phosphate [cytosol]

89. cytidine transport in via proton symport (periplasm) (CYTDt2pp)
   Cytidine [periplasm] + H+ [periplasm] -> Cytidine [cytosol] + H+ [cytosol]
   Genes: nupC [b2393] or nupG [b2964]

90. cytidine transport in via proton symport, reversible (periplasm) (CYTDt2rpp)
   Cytidine [periplasm] + H+ [periplasm] <-> Cytidine [cytosol] + H+ [cytosol]
   Genes: xapB [b2406]

91. D-lactate transport via proton symport (periplasm) (D_DASH_LACt2pp)
   H+ [periplasm] + D-Lactate [periplasm] <-> H+ [cytosol] + D-Lactate [cytosol]
   Genes: lldP [b3603] or glcA [b2975]

92. deoxyadenosine transport in via proton symport (periplasm) (DADNt2pp)
   Deoxyadenosine [periplasm] + H+ [periplasm] -> Deoxyadenosine [cytosol] + H+ [cytosol]
   Genes: nupG [b2964] or nupC [b2393]

93. D-alanine transport in via proton symport (periplasm) (DALAt2pp)
   D-Alanine [periplasm] + H+ [periplasm] -> D-Alanine [cytosol] + H+ [cytosol]
   Genes: cycA [b4208]

94. M-diaminopimelic acid ABC transport (periplasm) (DAPabcpp)
   ATP [cytosol] + H2O [cytosol] + meso-2,6-Diaminoheptanedioate [periplasm] -> meso-2,6-Diaminoheptanedioate [cytosol] + ADP [cytosol] + H+ [cytosol] + Phosphate [cytosol]

95. deoxycytidine transport in via proton symport (periplasm) (DCYTt2pp)
   Deoxycytidine [periplasm] + H+ [periplasm] -> Deoxycytidine [cytosol] + H+ [cytosol]
   Genes: nupC [b2393] or nupG [b2964]

96. 2-dehydro-3-deoxy-D-gluconate transport via proton symport, reversible (periplasm) (DDGLCNt2rpp)
   2-Dehydro-3-deoxy-D-gluconate [periplasm] + H+ [periplasm] <-> 2-Dehydro-3-deoxy-D-gluconate [cytosol] + H+ [cytosol]
   Genes: kdgT [b3909]

97. deoxyguanosine transport in via proton symport (periplasm) (DGSNt2pp)
   Deoxyguanosine [periplasm] + H+ [periplasm] -> Deoxyguanosine [cytosol] + H+ [cytosol]
   Genes: nupG [b2964]

98. Dihydroxyacetone transport via facilitated diffusion (periplasm) (DHAtpp)
   Dihydroxyacetone [periplasm] <-> Dihydroxyacetone [cytosol]

99. deoxyinosine transport in via proton symport (periplasm) (DINSt2pp)
   Deoxyinosine [periplasm] + H+ [periplasm] -> Deoxyinosine [cytosol] + H+ [cytosol]
   Genes: nupG [b2964]

100. Dimethyl sulfoxide transport via diffusion (periplasm) (DMSOtpp)
   Dimethyl sulfoxide [periplasm] <-> Dimethyl sulfoxide [cytosol]
   Genes: none (spontaneous)

101. D-serine transport in via proton symport (periplasm) (DSERt2pp)
   H+ [periplasm] + D-Serine [periplasm] -> H+ [cytosol] + D-Serine [cytosol]
   Genes: cycA [b4208]

102. deoxyuridine transport in via proton symport (periplasm) (DURIt2pp)
   Deoxyuridine [periplasm] + H+ [periplasm] -> Deoxyuridine [cytosol] + H+ [cytosol]
   Genes: nupG [b2964] or nupC [b2393]

103. ethanolamine transport in via proton symport (ETHAt2pp)
   Ethanolamine [periplasm] + H+ [periplasm] -> Ethanolamine [cytosol] + H+ [cytosol]

104. ethanesulfonate transport via ABC system (periplasm) (ETHSO3abcpp)
   ATP [cytosol] + H2O [cytosol] + ethanesulfonate [periplasm] -> ADP [cytosol] + ethanesulfonate [cytosol] + H+ [cytosol] + Phosphate [cytosol]
   Genes: ssuA [b0936] and ssuB [b0933] and ssuC [b0934]

105. ethanol reversible transport via diffusion (periplasm) (ETOHtrpp)
   Ethanol [periplasm] <-> Ethanol [cytosol]
   Genes: none (spontaneous)

106. Fructose-6-phosphate transport via phosphate antiport (periplasm) (F6Pt6_2pp)
   2 Phosphate [cytosol] + D-Fructose 6-phosphate [periplasm] -> D-Fructose 6-phosphate [cytosol] + 2 Phosphate [periplasm]
   Genes: uhpT [b3666]

107. formaldehyde transport via diffusion (periplasm) (FALDtpp)
   Formaldehyde [periplasm] <-> Formaldehyde [cytosol]
   Genes: none (spontaneous)

108. enterochelin transport (secretion) (FEENTERtpp)
   Enterochelin [cytosol] + H+ [periplasm] -> H+ [cytosol] + Enterochelin [periplasm]
   Genes: entS [b0591]

109. Fructoselysine transport via proton symport (periplasm) (FRULYSt2pp)
   fructoselysine [periplasm] + H+ [periplasm] -> fructoselysine [cytosol] + H+ [cytosol]
   Genes: frlA [b3370]

110. D-fructuronate transport via proton symport, reversible (periplasm) (FRUURt2rpp)
   D-Fructuronate [periplasm] + H+ [periplasm] <-> D-Fructuronate [cytosol] + H+ [cytosol]
   Genes: gntP [b4321]

111. Fructose transport via PEP:Pyr PTS (f6p generating) (periplasm) (FRUpts2pp)
   Phosphoenolpyruvate [cytosol] + D-Fructose [periplasm] -> D-Fructose 6-phosphate [cytosol] + Pyruvate [cytosol]
   Genes: manX [b1817] and manY [b1818] and manZ [b1819] and ptsH [b2415] and ptsI [b2416]

112. D-fructose transport via PEP:Pyr PTS (periplasm) (FRUptspp)
   Phosphoenolpyruvate [cytosol] + D-Fructose [periplasm] -> D-Fructose 1-phosphate [cytosol] + Pyruvate [cytosol]
   Genes: fruA [b2167] and fruB [b2169] and ptsH [b2415] and ptsI [b2416]

113. L-fucose transport via proton symport (periplasm) (FUCtpp)
   L-Fucose [periplasm] + H+ [periplasm] <-> L-Fucose [cytosol] + H+ [cytosol]
   Genes: fucP [b2801]

114. Fumarate transport via proton symport (2 H) (periplasm) (FUMt2_2pp)
   Fumarate [periplasm] + 2 H+ [periplasm] -> Fumarate [cytosol] + 2 H+ [cytosol]
   Genes: dctA [b3528]

115. Fumarate transport via proton symport (3 H) (periplasm) (FUMt2_3pp)
   Fumarate [periplasm] + 3 H+ [periplasm] -> Fumarate [cytosol] + 3 H+ [cytosol]
   Genes: dcuA [b4138] or dcuB [b4123] or dcuC [b0621]

116. sn-glycerol-3-phosphocholine transport via ABC system (periplasm) (G3PCabcpp)
   ATP [cytosol] + H2O [cytosol] + sn-Glycero-3-phosphocholine [periplasm] -> ADP [cytosol] + sn-Glycero-3-phosphocholine [cytosol] + H+ [cytosol] + Phosphate [cytosol]
   Genes: ugpA [b3452] and ugpB [b3453] and ugpC [b3450] and ugpE [b3451]

117. sn-glycerol-3-phosphoethanolamine transport via ABC system (periplasm) (G3PEabcpp)
   ATP [cytosol] + H2O [cytosol] + sn-Glycero-3-phosphoethanolamine [periplasm] -> ADP [cytosol] + sn-Glycero-3-phosphoethanolamine [cytosol] + H+ [cytosol] + Phosphate [cytosol]
   Genes: ugpA [b3452] and ugpB [b3453] and ugpC [b3450] and ugpE [b3451]

118. sn-glycerol-3-phosphoglycerol transport via ABC system (periplasm) (G3PGabcpp)
   ATP [cytosol] + H2O [cytosol] + Glycerophosphoglycerol [periplasm] -> ADP [cytosol] + Glycerophosphoglycerol [cytosol] + H+ [cytosol] + Phosphate [cytosol]
   Genes: ugpA [b3452] and ugpB [b3453] and ugpC [b3450] and ugpE [b3451]

119. sn-glycerol-3-phosphoethanolamine transport via ABC system (periplasm) (G3PIabcpp)
   ATP [cytosol] + H2O [cytosol] + sn-Glycero-3-phospho-1-inositol [periplasm] -> ADP [cytosol] + sn-Glycero-3-phospho-1-inositol [cytosol] + H+ [cytosol] + Phosphate [cytosol]
   Genes: ugpA [b3452] and ugpB [b3453] and ugpC [b3450] and ugpE [b3451]

120. sn-glycerol-3-phosphoserine transport via ABC system (periplasm) (G3PSabcpp)
   ATP [cytosol] + H2O [cytosol] + Glycerophosphoserine [periplasm] -> ADP [cytosol] + Glycerophosphoserine [cytosol] + H+ [cytosol] + Phosphate [cytosol]
   Genes: ugpA [b3452] and ugpB [b3453] and ugpC [b3450] and ugpE [b3451]

121. Glucose-6-phosphate transport via phosphate antiport (periplasm) (G6Pt6_2pp)
   2 Phosphate [cytosol] + D-Glucose 6-phosphate [periplasm] -> D-Glucose 6-phosphate [cytosol] + 2 Phosphate [periplasm]
   Genes: uhpT [b3666]

122. L-galactonate transport via proton symport (periplasm) (GALCTNLt2pp)
   L-Galactonate [periplasm] + H+ [periplasm] -> L-Galactonate [cytosol] + H+ [cytosol]
   Genes: lgoT [b4356]

123. D-galactonate transport via proton symport (periplasm) (GALCTNt2pp)
   D-Galactonate [periplasm] + H+ [periplasm] -> D-Galactonate [cytosol] + H+ [cytosol]
   Genes: dgoT [b3691]

124. D-galactarte transport via proton symport, reversible (periplasm) (GALCTt2rpp)
   D-Galactarate [periplasm] + H+ [periplasm] <-> D-Galactarate [cytosol] + H+ [cytosol]
   Genes: gudP [b2789] or garP [b3127]

125. Galactitol transport via PEP:Pyr PTS (periplasm) (GALTptspp)
   Phosphoenolpyruvate [cytosol] + Galactitol [periplasm] -> Galactitol 1-phosphate [cytosol] + Pyruvate [cytosol]
   Genes: gatA [b2094] and gatB [b2093] and gatC [b2092] and ptsH [b2415] and ptsI [b2416]

126. D-galacturonate transport via proton symport, reversible (periplasm) (GALURt2rpp)
   D-Galacturonate [periplasm] + H+ [periplasm] <-> D-Galacturonate [cytosol] + H+ [cytosol]
   Genes: exuT [b3093]

127. D-galactose transport via ABC system (periplasm) (GALabcpp), EC 3.6.3.17
   ATP [cytosol] + H2O [cytosol] + D-Galactose [periplasm] -> ADP [cytosol] + D-Galactose [cytosol] + H+ [cytosol] + Phosphate [cytosol]
   Genes: (mglA [b2149] and mglB [b2150] and mglC [b2148]) or (yjfF [b4231] and ytfQ [b4227] and ytfR [b4485] and ytfT [b4230])

128. D-galactose transport in via proton symport (periplasm) (GALt2pp)
   D-Galactose [periplasm] + H+ [periplasm] -> D-Galactose [cytosol] + H+ [cytosol]
   Genes: galP [b2943]

129. D-Glucosamine 6-phosphate transport via phosphate antiport (periplasm) (GAM6Pt6_2pp)
   2 Phosphate [cytosol] + D-Glucosamine 6-phosphate [periplasm] -> D-Glucosamine 6-phosphate [cytosol] + 2 Phosphate [periplasm]
   Genes: uhpT [b3666]

130. D-glucosamine transport via PEP:Pyr PTS (periplasm) (GAMptspp)
   Phosphoenolpyruvate [cytosol] + D-Glucosamine [periplasm] -> D-Glucosamine 6-phosphate [cytosol] + Pyruvate [cytosol]
   Genes: manX [b1817] and manY [b1818] and manZ [b1819] and ptsH [b2415] and ptsI [b2416]

131. D-gluconate transport via proton symport, reversible (periplasm) (GLCNt2rpp)
   D-Gluconate [periplasm] + H+ [periplasm] <-> D-Gluconate [cytosol] + H+ [cytosol]
   Genes: gntP [b4321] or gntU [b4476] or gntT [b3415] or idnT [b4265]

132. D-glucarate transport via proton symport, reversible (periplasm) (GLCRt2rpp)
   D-Glucarate [periplasm] + H+ [periplasm] <-> D-Glucarate [cytosol] + H+ [cytosol]
   Genes: garP [b3127] or gudP [b2789]

133. D-glucuronate transport via proton symport, reversible (periplasm) (GLCURt2rpp)
   D-Glucuronate [periplasm] + H+ [periplasm] <-> D-Glucuronate [cytosol] + H+ [cytosol]
   Genes: kdgT [b3909] or exuT [b3093]

134. D-glucose transport via ABC system (periplasm) (GLCabcpp), EC 3.6.3.17
   ATP [cytosol] + H2O [cytosol] + D-Glucose [periplasm] -> ADP [cytosol] + D-Glucose [cytosol] + H+ [cytosol] + Phosphate [cytosol]
   Genes: mglA [b2149] and mglB [b2150] and mglC [b2148]

135. D-glucose transport via PEP:Pyr PTS (periplasm) (GLCptspp)
   Phosphoenolpyruvate [cytosol] + D-Glucose [periplasm] -> D-Glucose 6-phosphate [cytosol] + Pyruvate [cytosol]
   Genes: (crr [b2417] and malX [b1621] and ptsH [b2415] and ptsI [b2416]) or (crr [b2417] and ptsG [b1101] and ptsH [b2415] and ptsI [b2416]) or (manX [b1817] and manY [b1818] and manZ [b1819] and ptsH [b2415] and ptsI [b2416])

136. D-glucose transport in via proton symport (periplasm) (GLCt2pp)
   D-Glucose [periplasm] + H+ [periplasm] -> D-Glucose [cytosol] + H+ [cytosol]
   Genes: galP [b2943]

137. L-glutamine transport via ABC system (periplasm) (GLNabcpp), EC 3.6.3.21
   ATP [cytosol] + H2O [cytosol] + L-Glutamine [periplasm] -> ADP [cytosol] + L-Glutamine [cytosol] + H+ [cytosol] + Phosphate [cytosol]
   Genes: glnH [b0811] and glnP [b0810] and glnQ [b0809]

138. L-glutamate transport via ABC system (periplasm) (GLUabcpp), EC 3.6.3.21
   ATP [cytosol] + H2O [cytosol] + L-Glutamate [periplasm] -> ADP [cytosol] + L-Glutamate [cytosol] + H+ [cytosol] + Phosphate [cytosol]
   Genes: gltI [b0655] and gltJ [b0654] and gltK [b0653] and gltL [b0652]

139. 4-aminobutyrate/glutamate antiport (periplasm) (GLUABUTt7pp)
   4-Aminobutanoate [cytosol] + L-Glutamate [periplasm] <-> L-Glutamate [cytosol] + 4-Aminobutanoate [periplasm]
   Genes: gadC [b1492]

140. 4-aminobutyrate transport in via proton symport (periplasm) (ABUTt2pp)
   4-Aminobutanoate [periplasm] + H+ [periplasm] -> 4-Aminobutanoate [cytosol] + H+ [cytosol]
   Genes: gabP [b2663]

141. L-glutamate transport via proton symport, reversible (periplasm) (GLUt2rpp)
   L-Glutamate [periplasm] + H+ [periplasm] <-> L-Glutamate [cytosol] + H+ [cytosol]
   Genes: gltP [b4077]

142. Na+/glutamate symport (periplasm) (GLUt4pp)
   L-Glutamate [periplasm] + Sodium [periplasm] -> L-Glutamate [cytosol] + Sodium [cytosol]
   Genes: gltS [b3653]

143. Glyceraldehyde facilitated diffusion (periplasm) (GLYALDtpp)
   D-Glyceraldehyde [periplasm] <-> D-Glyceraldehyde [cytosol]
   Genes: glpF [b3927]

144. Glycine betaine transport via ABC system (periplasm) (GLYBabcpp)
   ATP [cytosol] + H2O [cytosol] + Glycine betaine [periplasm] -> ADP [cytosol] + Glycine betaine [cytosol] + H+ [cytosol] + Phosphate [cytosol]
   Genes: yehW [b2128] and yehX [b2129] and yehY [b2130] and osmF [b2131]

145. Glycine betaine transport via proton symport (periplasm) (GLYBt2pp)
   Glycine betaine [periplasm] + H+ [periplasm] -> Glycine betaine [cytosol] + H+ [cytosol]
   Genes: yeaV [b1801] or proP [b4111]

146. sn-Glycerol 2-phosphate transport via ABC system (periplasm) (GLYC2Pabcpp)
   ATP [cytosol] + H2O [cytosol] + Glycerol 2-phosphate [periplasm] -> ADP [cytosol] + Glycerol 2-phosphate [cytosol] + H+ [cytosol] + Phosphate [cytosol]
   Genes: ugpA [b3452] and ugpB [b3453] and ugpC [b3450] and ugpE [b3451]

147. sn-Glycerol 3-phosphate transport via ABC system (periplasm) (GLYC3Pabcpp), EC 3.6.3.20
   ATP [cytosol] + H2O [cytosol] + Glycerol 3-phosphate [periplasm] -> ADP [cytosol] + Glycerol 3-phosphate [cytosol] + H+ [cytosol] + Phosphate [cytosol]
   Genes: ugpA [b3452] and ugpB [b3453] and ugpC [b3450] and ugpE [b3451]

148. Glycerol-3-phosphate : phosphate antiporter (periplasm) (GLYC3Pt6pp)
   Phosphate [cytosol] + Glycerol 3-phosphate [periplasm] -> Glycerol 3-phosphate [cytosol] + Phosphate [periplasm]
   Genes: glpT [b2240]

149. D-glycerate transport via proton symport, reversible (periplasm) (GLYCAt2rpp)
   (R)-Glycerate [periplasm] + H+ [periplasm] <-> (R)-Glycerate [cytosol] + H+ [cytosol]
   Genes: gudP [b2789] or garP [b3127]

150. glycolate transport via proton symport, reversible (periplasm) (GLYCLTt2rpp)
   Glycolate [periplasm] + H+ [periplasm] <-> Glycolate [cytosol] + H+ [cytosol]
   Genes: lldP [b3603] or glcA [b2975]

151. glycolate transport via sodium symport (periplasm) (GLYCLTt4pp)
   Glycolate [periplasm] + Sodium [periplasm] -> Glycolate [cytosol] + Sodium [cytosol]
   Genes: actP [b4067]

152. glycerol transport via channel (periplasm) (GLYCtpp)
   Glycerol [cytosol] <-> Glycerol [periplasm]
   Genes: glpF [b3927] (can also be spontaneous)

153. glycine transport in via proton symport (periplasm) (GLYt2pp)
   Glycine [periplasm] + H+ [periplasm] -> Glycine [cytosol] + H+ [cytosol]
   Genes: cycA [b4208] or yeaV [b1801]

154. glycine reversible transport via proton symport (periplasm) (GLYt2rpp)
   Glycine [periplasm] + H+ [periplasm] <-> Glycine [cytosol] + H+ [cytosol]

155. glycine transport in via sodium symport (periplasm) (GLYt4pp)
   Glycine [periplasm] + Sodium [periplasm] -> Glycine [cytosol] + Sodium [cytosol]
   Genes: yaaJ [b0007]

156. guanosine transport in via proton symport (periplasm) (GSNt2pp)
   Guanosine [periplasm] + H+ [periplasm] -> Guanosine [cytosol] + H+ [cytosol]
   Genes: nupG [b2964]

157. guanine transport in via proton symport (periplasm) (GUAt2pp)
   Guanine [periplasm] + H+ [periplasm] -> Guanine [cytosol] + H+ [cytosol]
   Genes: xanP [b3654]

158. Guanine transport via diffusion (periplasm) (GUAtpp)
   Guanine [periplasm] <-> Guanine [cytosol]

159. H2O transport via diffusion (periplasm) (H2Otpp)
   H2O [periplasm] <-> H2O [cytosol]
   Genes: aqpZ [b0875] (can also be spontaneous)

160. h2s transport (periplasm) (H2St1pp)
   Hydrogen sulfide [cytosol] -> Hydrogen sulfide [periplasm]
   Genes: none (spontaneous)

161. hydrogen transport diffusion (periplasm) (H2tpp)
   H2 [periplasm] <-> H2 [cytosol]
   Genes: none (spontaneous)

162. 3-hydroxycinnamic acid transport via proton symport, reversible (periplasm) (HCINNMt2rpp)
   3-hydroxycinnamic acid [periplasm] + H+ [periplasm] <-> 3-hydroxycinnamic acid [cytosol] + H+ [cytosol]
   Genes: mhpT [b0353]

163. hexanoate transport via proton symport, reversible (periplasm) (HEXt2rpp)
   H+ [periplasm] + Hexanoate (n-C6:0) [periplasm] <-> H+ [cytosol] + Hexanoate (n-C6:0) [cytosol]
   Genes: atoE [b2223]

164. L-histidine transport via ABC system (periplasm) (HISabcpp), EC 3.6.3.21
   ATP [cytosol] + H2O [cytosol] + L-Histidine [periplasm] -> ADP [cytosol] + H+ [cytosol] + L-Histidine [cytosol] + Phosphate [cytosol]
   Genes: hisJ [b2309] and hisM [b2307] and hisP [b2306] and hisQ [b2308]

165. L-histidine reversible transport via proton symport (periplasm) (HISt2rpp)
   H+ [periplasm] + L-Histidine [periplasm] <-> H+ [cytosol] + L-Histidine [cytosol]
   Genes: aroP [b0112]

166. L-homoserineserine efflux via proton symport (HOMt2pp)
   L-Homoserine [cytosol] + H+ [periplasm] -> H+ [cytosol] + L-Homoserine [periplasm]
   Genes: rhtA [b0813] or rhtB [b3824]

167. 3-(3-hydroxyphenyl)propionate transport via proton symport, reversible (periplasm) (HPPPNt2rpp)
   3-(3-hydroxy-phenyl)propionate [periplasm] + H+ [periplasm] <-> 3-(3-hydroxy-phenyl)propionate [cytosol] + H+ [cytosol]
   Genes: mhpT [b0353]

168. Hypoxanthine transport (periplasm) (HYXNtpp)
   Hypoxanthine [periplasm] <-> Hypoxanthine [cytosol]

169. L-idonate transport via proton symport, reversible (periplasm) (IDONt2rpp), EC 3.6.3
   H+ [periplasm] + L-Idonate [periplasm] <-> H+ [cytosol] + L-Idonate [cytosol]
   Genes: idnT [b4265]

170. L-isoleucine transport via ABC system (periplasm) (ILEabcpp)
   ATP [cytosol] + H2O [cytosol] + L-Isoleucine [periplasm] -> ADP [cytosol] + H+ [cytosol] + L-Isoleucine [cytosol] + Phosphate [cytosol]
   Genes: livF [b3454] and livG [b3455] and livH [b3457] and livJ [b3460] and livM [b3456]

171. L-isoleucine reversible transport via proton symport (periplasm) (ILEt2rpp)
   H+ [periplasm] + L-Isoleucine [periplasm] <-> H+ [cytosol] + L-Isoleucine [cytosol]
   Genes: brnQ [b0401]